Pathway: Pentose and glucuronate interconversions - Pseudomonas fluorescens UK4
KEGG pathway pfn00040
Organism: Pseudomonas fluorescens UK4 (Prokaryotes > Bacteria > other Gammaproteobacteria > Pseudomonas)
The steps and any description are KEGG's general ones. This genome's genes are matched to them by orthology.
Class: Metabolism > Carbohydrate metabolism

Reactions
- UDP-glucose <=> UDP-glucuronate. UDP-glucose + H2O + 2 NAD+ <=> UDP-glucuronate + 2 NADH + 2 H+ (R00286, EC 1.1.1.22). Catalysed by UDPglucose 6-dehydrogenase: HZ99_03645, HZ99_09595.
- D-Xylulose <=> D-Xylulose 5-phosphate. ATP + D-Xylulose <=> ADP + D-Xylulose 5-phosphate (R01639, EC 2.7.1.17). Catalysed by xylulokinase: HZ99_03905.
- D-Glucose 1-phosphate => UDP-glucose. UTP + D-Glucose 1-phosphate <=> Diphosphate + UDP-glucose (R00289, EC 2.7.7.9). Catalysed by UTP--glucose-1-phosphate uridylyltransferase: HZ99_02305.
- 2,5-Dioxopentanoate => 2-Oxoglutarate. 2,5-Dioxopentanoate + NADP+ + H2O <=> 2-Oxoglutarate + NADPH + H+ (R00264, EC 1.2.1.26). Catalysed by 2,5-dioxopentanoate dehydrogenase: HZ99_05405.
- D-Ribulose 5-phosphate <=> D-Xylulose 5-phosphate (R01529, EC 5.1.3.1). Catalysed by ribulose-phosphate 3-epimerase: HZ99_14670.
- D-Ribulose <=> D-Ribulose 5-phosphate. ATP + D-Ribulose <=> ADP + D-Ribulose 5-phosphate (R01526, EC 2.7.1.16). Catalysed by ribulokinase: HZ99_06885.
- D-Ribulose 1-phosphate <=> Glycerone phosphate + Glycolaldehyde (R12696, EC 4.1.2.17). Catalysed by L-fuculose-phosphate aldolase: HZ99_24775.
- L-Ribulose <=> L-Ribulose 5-phosphate. ATP + L-Ribulose <=> ADP + L-Ribulose 5-phosphate (R02439, EC 2.7.1.16). Catalysed by ribulokinase: HZ99_06885.
